Lactobacillus plantarum IPLA88 (Tjmoutinho/Lactobacillus): Transport
Organism: Lactiplantibacillus plantarum IPLA88
106 reactions and 112 genes.
The model file names no subsystems; reactions are grouped by the subsystem or pathway that their identifiers have in BiGG, VMH, KEGG or MetaCyc, so a group may be only a fragment of its pathway.

1. hydrogenase (ubiquinone-8: 2 protons) (rxn10118_c), EC 1.18.99.1
   2 H+ [cytosol] + H2 [cytosol] + Ubiquinone-8 [cytosol] => 2 H+ [extracellular] + Ubiquinol-8 [cytosol]
   Genes: 1328309_._5_._peg_._736

2. L-methionine R-oxide transport via ABC system (rxn05614_c)
   H2O [cytosol] + ATP [cytosol] + L-methionine R-oxide [extracellular] => ADP [cytosol] + Phosphate [cytosol] + H+ [cytosol] + L-methionine R-oxide [cytosol]
   Genes: (1328309_._5_._peg_._2339 or 1328309_._5_._peg_._2430) and (1328309_._5_._peg_._2340 or 1328309_._5_._peg_._2431)

3. Lead (Pb+2) ABC transporter (rxn10344_c)
   H2O [cytosol] + ATP [cytosol] + Pb [cytosol] => ADP [cytosol] + Phosphate [cytosol] + H+ [cytosol] + Pb [extracellular]
   Genes: 1328309_._5_._peg_._2292 or 1328309_._5_._peg_._2320 or 1328309_._5_._peg_._2846 or 1328309_._5_._peg_._3159

4. glycine transport in/out via proton symport (rxn05582_c), EC 2.A.3.1.-
   Glycine [extracellular] + H+ [extracellular] <=> Glycine [cytosol] + H+ [cytosol]
   Genes: 1328309_._5_._peg_._2369 or 1328309_._5_._peg_._2511

5. oligopeptide-transporting ATPase (rxn05542_c), EC 3.6.3.23, 3.A.1.5.-
   H2O [cytosol] + ATP [cytosol] + L-alanylglycine [extracellular] => ADP [cytosol] + Phosphate [cytosol] + H+ [cytosol] + L-alanylglycine [cytosol]
   Genes: 1328309_._5_._peg_._836 or 1328309_._5_._peg_._834 or 1328309_._5_._peg_._835 or (1328309_._5_._peg_._1754 or 1328309_._5_._peg_._334 or 1328309_._5_._peg_._355 or 1328309_._5_._peg_._476 or 1328309_._5_._peg_._586 or 1328309_._5_._peg_._587 or 1328309_._5_._peg_._832)

6. Dipeptide transport via ABC system (ala-thr) (rxn05545_c), EC 3.A.1.5.-
   H2O [cytosol] + ATP [cytosol] + ala-L-Thr-L [extracellular] => ADP [cytosol] + Phosphate [cytosol] + H+ [cytosol] + ala-L-Thr-L [cytosol]
   Genes: 1328309_._5_._peg_._836 or 1328309_._5_._peg_._834 or 1328309_._5_._peg_._835 or (1328309_._5_._peg_._1754 or 1328309_._5_._peg_._334 or 1328309_._5_._peg_._355 or 1328309_._5_._peg_._476 or 1328309_._5_._peg_._586 or 1328309_._5_._peg_._587 or 1328309_._5_._peg_._832)

7. Dipeptide transport via ABC system (ala-glu) (rxn05541_c), EC 3.A.1.5.-
   H2O [cytosol] + ATP [cytosol] + ala-L-glu-L [extracellular] => ADP [cytosol] + Phosphate [cytosol] + H+ [cytosol] + ala-L-glu-L [cytosol]
   Genes: 1328309_._5_._peg_._836 or 1328309_._5_._peg_._834 or 1328309_._5_._peg_._835 or (1328309_._5_._peg_._1754 or 1328309_._5_._peg_._334 or 1328309_._5_._peg_._355 or 1328309_._5_._peg_._476 or 1328309_._5_._peg_._586 or 1328309_._5_._peg_._587 or 1328309_._5_._peg_._832)

8. salicin transport via PEP:Pyr PTS (rxn05647_c)
   Phosphoenolpyruvate [cytosol] + Salicin [extracellular] <=> Pyruvate [cytosol] + Salicin-6P [cytosol]
   Genes: (1328309_._5_._peg_._1205 or 1328309_._5_._peg_._1506 or 1328309_._5_._peg_._251 or 1328309_._5_._peg_._255) and (1328309_._5_._peg_._1205 or 1328309_._5_._peg_._251 or 1328309_._5_._peg_._255) and (1328309_._5_._peg_._1205 or 1328309_._5_._peg_._251 or 1328309_._5_._peg_._255) and 1328309_._5_._peg_._842

9. D-glucosamine transport via PEP:Pyr PTS (rxn05569_c)
   Phosphoenolpyruvate [cytosol] + GLUM [extracellular] <=> Pyruvate [cytosol] + D-Glucosamine phosphate [cytosol]
   Genes: 1328309_._5_._peg_._842

10. D-fructose transport via PEP:Pyr PTS (rxn05560_c)
   Phosphoenolpyruvate [cytosol] + D-Fructose [extracellular] <=> Pyruvate [cytosol] + D-fructose-1-phosphate [cytosol]
   Genes: 1328309_._5_._peg_._842 and 1328309_._5_._peg_._91 and 1328309_._5_._peg_._91 and 1328309_._5_._peg_._91

11. mannitol transport via PEP:Pyr PTS (rxn05617_c)
   Phosphoenolpyruvate [cytosol] + D-Mannitol [extracellular] <=> Pyruvate [cytosol] + D-mannitol-1-phosphate [cytosol]
   Genes: 1328309_._5_._peg_._615 and 1328309_._5_._peg_._615 and 1328309_._5_._peg_._617 and 1328309_._5_._peg_._842

12. maltose transport via PEP:Pyr PTS (rxn05607_c)
   Phosphoenolpyruvate [cytosol] + Maltose [extracellular] <=> Pyruvate [cytosol] + maltose-6-phosphate [cytosol]
   Genes: 1328309_._5_._peg_._842

13. sucrose transport via PEP:Pyr PTS (rxn05655_c)
   Phosphoenolpyruvate [cytosol] + Sucrose [extracellular] <=> Pyruvate [cytosol] + 6-Phosphosucrose [cytosol]
   Genes: (1328309_._5_._peg_._1831 or 1328309_._5_._peg_._2979) and (1328309_._5_._peg_._1831 or 1328309_._5_._peg_._2979) and 1328309_._5_._peg_._842

14. Galactitol transport via PEP:Pyr PTS (rxn05567_c)
   Phosphoenolpyruvate [cytosol] + Dulcose [extracellular] <=> Pyruvate [cytosol] + Galactitol 1-phosphate [cytosol]
   Genes: 1328309_._5_._peg_._271 and 1328309_._5_._peg_._272 and 1328309_._5_._peg_._842

15. N-Acetyl-D-glucosamine transport via PEP:Pyr PTS (rxn05485_c)
   Phosphoenolpyruvate [cytosol] + N-Acetyl-D-glucosamine [extracellular] <=> Pyruvate [cytosol] + N-Acetyl-D-glucosamine 6-phosphate [cytosol]
   Genes: (1328309_._5_._peg_._1440 or 1328309_._5_._peg_._2100) and (1328309_._5_._peg_._1440 or 1328309_._5_._peg_._2100) and 1328309_._5_._peg_._842

16. arbutin transport via PEP:Pyr PTS (rxn05501_c)
   Phosphoenolpyruvate [cytosol] + Ursin [extracellular] <=> Pyruvate [cytosol] + Arbutin-6P [cytosol]
   Genes: (1328309_._5_._peg_._1205 or 1328309_._5_._peg_._1506 or 1328309_._5_._peg_._251 or 1328309_._5_._peg_._255) and (1328309_._5_._peg_._1205 or 1328309_._5_._peg_._251 or 1328309_._5_._peg_._255) and (1328309_._5_._peg_._1205 or 1328309_._5_._peg_._251 or 1328309_._5_._peg_._255) and 1328309_._5_._peg_._842

17. D-sorbitol transport via PEP:Pyr PTS (rxn10184_c)
   Phosphoenolpyruvate [cytosol] + Sorbitol [extracellular] <=> Pyruvate [cytosol] + Sorbitol 6-phosphate [cytosol]
   Genes: 1328309_._5_._peg_._302 and 1328309_._5_._peg_._304 and 1328309_._5_._peg_._842

18. D-mannose transport via PEP:Pyr PTS (rxn05610_c)
   Phosphoenolpyruvate [cytosol] + D-Mannose [extracellular] <=> Pyruvate [cytosol] + D-mannose-6-phosphate [cytosol]
   Genes: 1328309_._5_._peg_._2446 or ((1328309_._5_._peg_._2444 or 1328309_._5_._peg_._2449 or 1328309_._5_._peg_._2450) and (1328309_._5_._peg_._2444 or 1328309_._5_._peg_._2449 or 1328309_._5_._peg_._2450) and 1328309_._5_._peg_._2445 and 1328309_._5_._peg_._842)

19. D-glucose transport via PEP:Pyr PTS (rxn05226_c)
   D-Glucose [extracellular] + Phosphoenolpyruvate [cytosol] <=> Pyruvate [cytosol] + D-glucose-6-phosphate [cytosol]
   Genes: 1328309_._5_._peg_._842

20. trehalose transport via PEP:Pyr PTS (rxn02005_c)
   Phosphoenolpyruvate [cytosol] + TRHL [extracellular] <=> Pyruvate [cytosol] + Trehalose 6-phosphate [cytosol]
   Genes: (1328309_._5_._peg_._2998 or 1328309_._5_._peg_._644 or 1328309_._5_._peg_._645) and (1328309_._5_._peg_._2998 or 1328309_._5_._peg_._644 or 1328309_._5_._peg_._645) and 1328309_._5_._peg_._842

21. cellobiose transport via PEP:Pyr PTS (rxn05518_c)
   Phosphoenolpyruvate [cytosol] + CELB [extracellular] <=> Pyruvate [cytosol] + cellobiose 6-phoshate [cytosol]
   Genes: ((1328309_._5_._peg_._1351 or 1328309_._5_._peg_._1507 or 1328309_._5_._peg_._2001 or 1328309_._5_._peg_._246 or 1328309_._5_._peg_._2914 or 1328309_._5_._peg_._3154 or 1328309_._5_._peg_._628 or 1328309_._5_._peg_._760) and (1328309_._5_._peg_._1505 or 1328309_._5_._peg_._2742)) or (1328309_._5_._peg_._1506 or 1328309_._5_._peg_._2743 or 1328309_._5_._peg_._3153)

22. Cadmium-translocating P-type ATPase (rxn05516_c), EC 3.6.3.3, 3.6.3.46, 3.A.3.-.-
   H2O [cytosol] + ATP [cytosol] + Cd2+ [cytosol] => ADP [cytosol] + Phosphate [cytosol] + H+ [cytosol] + Cd2+ [extracellular]
   Genes: 1328309_._5_._peg_._2292 or 1328309_._5_._peg_._2320 or 1328309_._5_._peg_._2846 or 1328309_._5_._peg_._3159

23. ATP phosphohydrolase (glycerol-3-phosphate-importing) (rxn05158_c), EC 3.6.3.20, 7.6.2.j
   H2O [cytosol] + ATP [cytosol] + Glycerol-3-phosphate [extracellular] => ADP [cytosol] + Phosphate [cytosol] + H+ [cytosol] + Glycerol-3-phosphate [cytosol]
   Genes: 1328309_._5_._peg_._3072 or 1328309_._5_._peg_._3071

24. H2Ot5 (rxn05319_c)
   H2O [cytosol] => H2O [extracellular]

25. Na+/glutamate symport (rxn05298_c)
   L-Glutamate [extracellular] + Na+ [extracellular] <=> L-Glutamate [cytosol] + Na+ [cytosol]
   Genes: 1328309_._5_._peg_._530

26. oligopeptide-transporting ATPase (rxn05539_c), EC 3.6.3.23, 3.A.1.5.-
   H2O [cytosol] + ATP [cytosol] + Cys-Gly [extracellular] => ADP [cytosol] + Phosphate [cytosol] + H+ [cytosol] + Cys-Gly [cytosol]
   Genes: 1328309_._5_._peg_._836 or 1328309_._5_._peg_._834 or 1328309_._5_._peg_._835 or (1328309_._5_._peg_._1754 or 1328309_._5_._peg_._334 or 1328309_._5_._peg_._355 or 1328309_._5_._peg_._476 or 1328309_._5_._peg_._586 or 1328309_._5_._peg_._587 or 1328309_._5_._peg_._832)

27. D-gluconate transport via proton symport, reversible (rxn05571_c)
   H+ [extracellular] + GLCN [extracellular] <=> H+ [cytosol] + GLCN [cytosol]
   Genes: 1328309_._5_._peg_._820

28. Ammonia transport via diffusion (rxn05466_c)
   NH3 [extracellular] <=> NH3 [cytosol]
   Genes: 1328309_._5_._peg_._1487

29. iron (II) transport via ABC system (rxn05555_c)
   H2O [cytosol] + ATP [cytosol] + Fe2+ [extracellular] => ADP [cytosol] + Phosphate [cytosol] + H+ [cytosol] + Fe2+ [cytosol]
   Genes: 1328309_._5_._peg_._858

30. oligopeptide-transporting ATPase (rxn05535_c), EC 3.6.3.23, 3.A.1.5.-
   H2O [cytosol] + ATP [cytosol] + Gly-Met [extracellular] => ADP [cytosol] + Phosphate [cytosol] + H+ [cytosol] + Gly-Met [cytosol]
   Genes: 1328309_._5_._peg_._836 or 1328309_._5_._peg_._834 or 1328309_._5_._peg_._835 or (1328309_._5_._peg_._1754 or 1328309_._5_._peg_._334 or 1328309_._5_._peg_._355 or 1328309_._5_._peg_._476 or 1328309_._5_._peg_._586 or 1328309_._5_._peg_._587 or 1328309_._5_._peg_._832)

31. phosphate-transporting ATPase (rxn05145_c), EC 3.6.3.27, 3.A.1.7.-, 7.3.2.1
   H2O [cytosol] + ATP [cytosol] + Phosphate [extracellular] <=> ADP [cytosol] + 2 Phosphate [cytosol] + H+ [cytosol]
   Genes: (1328309_._5_._peg_._432 or 1328309_._5_._peg_._442) and (1328309_._5_._peg_._445 or 1328309_._5_._peg_._446) and 1328309_._5_._peg_._443 and 1328309_._5_._peg_._444

32. nonpolar-amino-acid-transporting ATPase (rxn05219_c), EC 3.6.3.22
   H2O [cytosol] + ATP [cytosol] + L-Methionine [extracellular] => ADP [cytosol] + Phosphate [cytosol] + L-Methionine [cytosol] + H+ [cytosol]
   Genes: (1328309_._5_._peg_._2339 or 1328309_._5_._peg_._2430) and (1328309_._5_._peg_._2340 or 1328309_._5_._peg_._2431)

33. cytochrome oxidase bo3 (ubiquinol-8: 2.5 protons) (rxn10113_c)
   0.5 O2 [cytosol] + 2.5 H+ [cytosol] + Ubiquinol-8 [cytosol] => H2O [cytosol] + 2.5 H+ [extracellular] + Ubiquinone-8 [cytosol]
   Genes: 1328309_._5_._peg_._736 and 1328309_._5_._peg_._737

34. Choline ABC transport (rxn05184_c)
   H2O [cytosol] + ATP [cytosol] + Choline sulfate [extracellular] => ADP [cytosol] + Phosphate [cytosol] + H+ [cytosol] + Choline sulfate [cytosol]
   Genes: 1328309_._5_._peg_._1138

35. zinc transport via ABC system (rxn05150_c), EC 3.A.1.15.-, 7.2.2.s
   H2O [cytosol] + ATP [cytosol] + Zn2+ [extracellular] => ADP [cytosol] + Phosphate [cytosol] + Zn2+ [cytosol] + H+ [cytosol]
   Genes: 1328309_._5_._peg_._2557

36. choline transport via ABC system (rxn05159_c)
   H2O [cytosol] + ATP [cytosol] + Choline [extracellular] => ADP [cytosol] + Phosphate [cytosol] + H+ [cytosol] + Choline [cytosol]
   Genes: 1328309_._5_._peg_._1138

37. oligopeptide-transporting ATPase (rxn05533_c), EC 3.6.3.23, 3.A.1.5.-
   H2O [cytosol] + ATP [cytosol] + ala-L-asp-L [extracellular] => ADP [cytosol] + Phosphate [cytosol] + H+ [cytosol] + ala-L-asp-L [cytosol]
   Genes: 1328309_._5_._peg_._836 or 1328309_._5_._peg_._834 or 1328309_._5_._peg_._835 or (1328309_._5_._peg_._1754 or 1328309_._5_._peg_._334 or 1328309_._5_._peg_._355 or 1328309_._5_._peg_._476 or 1328309_._5_._peg_._586 or 1328309_._5_._peg_._587 or 1328309_._5_._peg_._832)

38. Gly-Phe ABC transporters (rxn12850_c), EC 3.A.1.5.-
   H2O [cytosol] + ATP [cytosol] + Gly-Phe [extracellular] => ADP [cytosol] + Phosphate [cytosol] + H+ [cytosol] + Gly-Phe [cytosol]
   Genes: 1328309_._5_._peg_._836 or 1328309_._5_._peg_._834 or 1328309_._5_._peg_._835 or (1328309_._5_._peg_._1754 or 1328309_._5_._peg_._334 or 1328309_._5_._peg_._355 or 1328309_._5_._peg_._476 or 1328309_._5_._peg_._586 or 1328309_._5_._peg_._587 or 1328309_._5_._peg_._832)

39. D-serine transport via proton symport (rxn05649_c), EC 2.A.3.1.-
   H+ [extracellular] + D-Serine [extracellular] <=> H+ [cytosol] + D-Serine [cytosol]
   Genes: 1328309_._5_._peg_._2369 or 1328309_._5_._peg_._2511

40. SERt2 (rxn05307_c), EC 2.A.42.-.-
   L-Serine [extracellular] + H+ [extracellular] <=> L-Serine [cytosol] + H+ [cytosol]
   Genes: (1328309_._5_._peg_._2369 or 1328309_._5_._peg_._2511) or 1328309_._5_._peg_._2576

41. D-xylose transport in via proton symport (rxn05671_c)
   H+ [extracellular] + Xylose [extracellular] <=> H+ [cytosol] + Xylose [cytosol]
   Genes: 1328309_._5_._peg_._1472 or 1328309_._5_._peg_._206

42. ferrichrome transport via ABC system (rxn05188_c)
   H2O [cytosol] + ATP [cytosol] + Ferrichrome [extracellular] => ADP [cytosol] + Phosphate [cytosol] + H+ [cytosol] + Ferrichrome [cytosol]
   Genes: 1328309_._5_._peg_._2890

43. D-methionine transport via ABC system (rxn05183_c), EC 7.4.2.j
   H2O [cytosol] + ATP [cytosol] + D-Methionine [extracellular] => ADP [cytosol] + Phosphate [cytosol] + H+ [cytosol] + D-Methionine [cytosol]
   Genes: (1328309_._5_._peg_._2339 or 1328309_._5_._peg_._2430) and (1328309_._5_._peg_._2340 or 1328309_._5_._peg_._2431)

44. Butyro-betaine ABC transport (rxn05193_c)
   H2O [cytosol] + ATP [cytosol] + Butyro-betaine [extracellular] => ADP [cytosol] + Phosphate [cytosol] + H+ [cytosol] + Butyro-betaine [cytosol]
   Genes: 1328309_._5_._peg_._3098 and 1328309_._5_._peg_._3098 and 1328309_._5_._peg_._3099

45. Gly-Cys ABC transporters (rxn12848_c), EC 3.A.1.5.-
   H2O [cytosol] + ATP [cytosol] + Gly-Cys [extracellular] => ADP [cytosol] + Phosphate [cytosol] + H+ [cytosol] + Gly-Cys [cytosol]
   Genes: 1328309_._5_._peg_._836 or 1328309_._5_._peg_._834 or 1328309_._5_._peg_._835 or (1328309_._5_._peg_._1754 or 1328309_._5_._peg_._334 or 1328309_._5_._peg_._355 or 1328309_._5_._peg_._476 or 1328309_._5_._peg_._586 or 1328309_._5_._peg_._587 or 1328309_._5_._peg_._832)

46. Xanthine ion-coupled transport (rxn05202_c), EC 2.A.40.-.-
   H+ [extracellular] + XAN [extracellular] <=> H+ [cytosol] + XAN [cytosol]
   Genes: 1328309_._5_._peg_._2129

47. oligopeptide-transporting ATPase (rxn05547_c), EC 3.6.3.23, 3.A.1.5.-
   H2O [cytosol] + ATP [cytosol] + Gly-Gln [extracellular] => ADP [cytosol] + Phosphate [cytosol] + H+ [cytosol] + Gly-Gln [cytosol]
   Genes: 1328309_._5_._peg_._836 or 1328309_._5_._peg_._834 or 1328309_._5_._peg_._835 or (1328309_._5_._peg_._1754 or 1328309_._5_._peg_._334 or 1328309_._5_._peg_._355 or 1328309_._5_._peg_._476 or 1328309_._5_._peg_._586 or 1328309_._5_._peg_._587 or 1328309_._5_._peg_._832)

48. allantoin transport in via proton symport (rxn05682_c)
   H+ [extracellular] + Allantoin [extracellular] <=> H+ [cytosol] + Allantoin [cytosol]
   Genes: 1328309_._5_._peg_._2284

49. riboflavin transport in via proton symport (rxn05645_c)
   H+ [extracellular] + Riboflavin [extracellular] <=> H+ [cytosol] + Riboflavin [cytosol]
   Genes: 1328309_._5_._peg_._2171

50. D-alanine transport via proton symport (rxn05494_c), EC 2.A.3.1.-
   H+ [extracellular] + D-Alanine [extracellular] <=> H+ [cytosol] + D-Alanine [cytosol]
   Genes: (1328309_._5_._peg_._2369 or 1328309_._5_._peg_._2511) or (1328309_._5_._peg_._2369 or 1328309_._5_._peg_._2511)

51. cytosine transport in via proton symport (rxn05527_c)
   H+ [extracellular] + Cytosine [extracellular] <=> H+ [cytosol] + Cytosine [cytosol]
   Genes: 1328309_._5_._peg_._2284

52. Na+/malate symporter (rxn05207_c)
   L-Malate [extracellular] + Na+ [extracellular] <=> L-Malate [cytosol] + Na+ [cytosol]
   Genes: 1328309_._5_._peg_._1047 or 1328309_._5_._peg_._1972

53. a-ketoglutarate/malate translocator, extracellular (rxn09699_c)
   2-Oxoglutarate [cytosol] + L-Malate [extracellular] <=> 2-Oxoglutarate [extracellular] + L-Malate [cytosol]
   Genes: 1328309_._5_._peg_._1961

54. Transport of a-ketoglutarate, extracellular (rxn05493_c), EC 2.A.1.6.-
   2-Oxoglutarate [extracellular] + H+ [extracellular] <=> 2-Oxoglutarate [cytosol] + H+ [cytosol]
   Genes: 1328309_._5_._peg_._1047 or 1328309_._5_._peg_._1972

55. Maltose permease MAL31 (rxn05605_c), EC 2.A.56.-.-
   H+ [extracellular] + L-Malate [extracellular] <=> H+ [cytosol] + L-Malate [cytosol]
   Genes: 1328309_._5_._peg_._1047 or 1328309_._5_._peg_._1972

56. K(+)-importing ATPase (rxn10168_c), EC 3.6.3.10, 3.6.3.12, 7.2.2.d
   H2O [cytosol] + ATP [cytosol] + K+ [extracellular] => ADP [cytosol] + Phosphate [cytosol] + H+ [cytosol] + K+ [cytosol]
   Genes: 1328309_._5_._peg_._391 or 1328309_._5_._peg_._392 or 1328309_._5_._peg_._390

57. Thiamine transporter (rxn09657_c)
   H+ [extracellular] + Thiamin [extracellular] <=> H+ [cytosol] + Thiamin [cytosol]
   Genes: 1328309_._5_._peg_._2284

58. L-lactate reversible transport via proton symport (rxn05602_c)
   H+ [extracellular] + L-Lactate [extracellular] <=> H+ [cytosol] + L-Lactate [cytosol]
   Genes: 1328309_._5_._peg_._2365

59. L-lysine reversible transport via proton symport (rxn09674_c)
   L-Lysine [extracellular] + H+ [extracellular] <=> L-Lysine [cytosol] + H+ [cytosol]
   Genes: 1328309_._5_._peg_._1659

60. Glycine betaine transport via ABC system (rxn05181_c), EC 3.A.1.12.-
   H2O [cytosol] + ATP [cytosol] + BET [extracellular] => ADP [cytosol] + Phosphate [cytosol] + H+ [cytosol] + BET [cytosol]
   Genes: (1328309_._5_._peg_._3098 and 1328309_._5_._peg_._3098 and 1328309_._5_._peg_._3099) or 1328309_._5_._peg_._3099

61. Gly-Try ABC transporters (rxn12851_c), EC 3.A.1.5.-
   H2O [cytosol] + ATP [cytosol] + Gly-Tyr [extracellular] => ADP [cytosol] + Phosphate [cytosol] + H+ [cytosol] + Gly-Tyr [cytosol]
   Genes: 1328309_._5_._peg_._836 or 1328309_._5_._peg_._834 or 1328309_._5_._peg_._835 or (1328309_._5_._peg_._1754 or 1328309_._5_._peg_._334 or 1328309_._5_._peg_._355 or 1328309_._5_._peg_._476 or 1328309_._5_._peg_._586 or 1328309_._5_._peg_._587 or 1328309_._5_._peg_._832)

62. ATP phosphohydrolase (ferric-ion-transporting) (rxn05195_c), EC 3.6.3.30, 7.2.2.e
   H2O [cytosol] + ATP [cytosol] + fe3 [extracellular] => ADP [cytosol] + Phosphate [cytosol] + H+ [cytosol] + fe3 [cytosol]

63. Proton sodium antiport (rxn05209_c)
   H+ [cytosol] + Na+ [extracellular] <=> H+ [extracellular] + Na+ [cytosol]
   Genes: (1328309_._5_._peg_._1906 or 1328309_._5_._peg_._281 or 1328309_._5_._peg_._523) or (1328309_._5_._peg_._1190 or 1328309_._5_._peg_._1338 or 1328309_._5_._peg_._1869 or 1328309_._5_._peg_._504) or (1328309_._5_._peg_._1190 or 1328309_._5_._peg_._1338 or 1328309_._5_._peg_._1869 or 1328309_._5_._peg_._504)

64. manganese transport in via proton symport (rxn05618_c), EC 2.A.55.-.-
   Mn2+ [extracellular] + H+ [extracellular] => Mn2+ [cytosol] + H+ [cytosol]
   Genes: 1328309_._5_._peg_._2609 or 1328309_._5_._peg_._3047 or 1328309_._5_._peg_._654

65. cobalt transport in/out via permease (no H+) (rxn10474_c)
   Co2+ [cytosol] <=> Co2+ [extracellular]
   Genes: 1328309_._5_._peg_._1383

66. arsenobetaine transport in via ABC system (rxn05504_c)
   H2O [cytosol] + ATP [cytosol] + ARSENOBETAINE [extracellular] => ADP [cytosol] + Phosphate [cytosol] + H+ [cytosol] + ARSENOBETAINE [cytosol]
   Genes: 1328309_._5_._peg_._3098 and 1328309_._5_._peg_._3098 and 1328309_._5_._peg_._3099

67. L-methionine S-oxide transport via ABC system (rxn05613_c)
   H2O [cytosol] + ATP [cytosol] + L-Methionine S-oxide [extracellular] => ADP [cytosol] + Phosphate [cytosol] + H+ [cytosol] + L-Methionine S-oxide [cytosol]
   Genes: (1328309_._5_._peg_._2339 or 1328309_._5_._peg_._2430) and (1328309_._5_._peg_._2340 or 1328309_._5_._peg_._2431)

68. Mercury (Hg+2) ABC transporter (rxn10343_c)
   H2O [cytosol] + ATP [cytosol] + Hg2+ [cytosol] => ADP [cytosol] + Phosphate [cytosol] + H+ [cytosol] + Hg2+ [extracellular]
   Genes: 1328309_._5_._peg_._2292 or 1328309_._5_._peg_._2320 or 1328309_._5_._peg_._2846 or 1328309_._5_._peg_._3159

69. oligopeptide-transporting ATPase (rxn05544_c), EC 3.6.3.23, 3.A.1.5.-
   H2O [cytosol] + ATP [cytosol] + Ala-Leu [extracellular] => ADP [cytosol] + Phosphate [cytosol] + H+ [cytosol] + Ala-Leu [cytosol]
   Genes: 1328309_._5_._peg_._836 or 1328309_._5_._peg_._834 or 1328309_._5_._peg_._835 or (1328309_._5_._peg_._1754 or 1328309_._5_._peg_._334 or 1328309_._5_._peg_._355 or 1328309_._5_._peg_._476 or 1328309_._5_._peg_._586 or 1328309_._5_._peg_._587 or 1328309_._5_._peg_._832)

70. oligopeptide-transporting ATPase (rxn05537_c), EC 3.6.3.23
   H2O [cytosol] + ATP [cytosol] + gly-asp-L [extracellular] => ADP [cytosol] + Phosphate [cytosol] + H+ [cytosol] + gly-asp-L [cytosol]
   Genes: 1328309_._5_._peg_._836 or 1328309_._5_._peg_._834 or 1328309_._5_._peg_._835 or (1328309_._5_._peg_._1754 or 1328309_._5_._peg_._334 or 1328309_._5_._peg_._355 or 1328309_._5_._peg_._476 or 1328309_._5_._peg_._586 or 1328309_._5_._peg_._587 or 1328309_._5_._peg_._832)

71. cytochrome oxidase bd (menaquinol-8: 2 protons) (rxn10806_c)
   0.5 O2 [cytosol] + 2 H+ [cytosol] + Menaquinol 8 [cytosol] => H2O [cytosol] + 2 H+ [extracellular] + Menaquinone 8 [cytosol]
   Genes: 1328309_._5_._peg_._736 or 1328309_._5_._peg_._737

72. monosaccharide-transporting ATPase (rxn05160_c), EC 3.6.3.17
   H2O [cytosol] + ATP [cytosol] + D-Ribose [extracellular] => ADP [cytosol] + Phosphate [cytosol] + H+ [cytosol] + D-Ribose [cytosol]
   Genes: 1328309_._5_._peg_._308

73. Hypoxanthine ion-coupled transport (rxn05201_c)
   H+ [extracellular] + HYXN [extracellular] <=> H+ [cytosol] + HYXN [cytosol]
   Genes: 1328309_._5_._peg_._1235 or 1328309_._5_._peg_._2131

74. Crotono-betaine ABC transport (rxn05192_c)
   H2O [cytosol] + ATP [cytosol] + crotonobetaine [extracellular] => ADP [cytosol] + Phosphate [cytosol] + H+ [cytosol] + crotonobetaine [cytosol]
   Genes: 1328309_._5_._peg_._3098 and 1328309_._5_._peg_._3098 and 1328309_._5_._peg_._3099

75. Dipeptide transport via ABC system (gly-pro-L) (rxn05538_c), EC 3.A.1.5.-
   H2O [cytosol] + ATP [cytosol] + gly-pro-L [extracellular] => ADP [cytosol] + Phosphate [cytosol] + H+ [cytosol] + gly-pro-L [cytosol]
   Genes: 1328309_._5_._peg_._836 or 1328309_._5_._peg_._834 or 1328309_._5_._peg_._835 or (1328309_._5_._peg_._1754 or 1328309_._5_._peg_._334 or 1328309_._5_._peg_._355 or 1328309_._5_._peg_._476 or 1328309_._5_._peg_._586 or 1328309_._5_._peg_._587 or 1328309_._5_._peg_._832)

76. Gly-Leu ABC transporters (rxn12849_c), EC 3.A.1.5.-
   H2O [cytosol] + ATP [cytosol] + Gly-Leu [extracellular] => ADP [cytosol] + Phosphate [cytosol] + H+ [cytosol] + Gly-Leu [cytosol]
   Genes: 1328309_._5_._peg_._836 or 1328309_._5_._peg_._834 or 1328309_._5_._peg_._835 or (1328309_._5_._peg_._1754 or 1328309_._5_._peg_._334 or 1328309_._5_._peg_._355 or 1328309_._5_._peg_._476 or 1328309_._5_._peg_._586 or 1328309_._5_._peg_._587 or 1328309_._5_._peg_._832)

77. Biotin ABC transporter (rxn05223_c)
   H2O [cytosol] + ATP [cytosol] + BIOT [extracellular] => ADP [cytosol] + Phosphate [cytosol] + H+ [cytosol] + BIOT [cytosol]
   Genes: 1328309_._5_._peg_._1477

78. ABC-type manganese permease complex (rxn05149_c), EC 3.6.3.35, 3.A.1.15.-, 7.2.2.c
   H2O [cytosol] + ATP [cytosol] + Mn2+ [extracellular] => ADP [cytosol] + Phosphate [cytosol] + Mn2+ [cytosol] + H+ [cytosol]
   Genes: 1328309_._5_._peg_._1967 and 1328309_._5_._peg_._1968 and 1328309_._5_._peg_._1969

79. O2 transport via diffusion (rxn05468_c)
   O2 [extracellular] <=> O2 [cytosol]

80. Dipeptide transport via ABC system (gly-glu) (rxn05534_c)
   H2O [cytosol] + ATP [cytosol] + gly-glu-L [extracellular] => ADP [cytosol] + Phosphate [cytosol] + H+ [cytosol] + gly-glu-L [cytosol]
   Genes: 1328309_._5_._peg_._836 or 1328309_._5_._peg_._834 or 1328309_._5_._peg_._835 or (1328309_._5_._peg_._1754 or 1328309_._5_._peg_._334 or 1328309_._5_._peg_._355 or 1328309_._5_._peg_._476 or 1328309_._5_._peg_._586 or 1328309_._5_._peg_._587 or 1328309_._5_._peg_._832)

81. oligopeptide-transporting ATPase (rxn05540_c), EC 3.6.3.23, 3.A.1.5.-
   H2O [cytosol] + ATP [cytosol] + Ala-Gln [extracellular] => ADP [cytosol] + Phosphate [cytosol] + H+ [cytosol] + Ala-Gln [cytosol]
   Genes: 1328309_._5_._peg_._836 or 1328309_._5_._peg_._834 or 1328309_._5_._peg_._835 or (1328309_._5_._peg_._1754 or 1328309_._5_._peg_._334 or 1328309_._5_._peg_._355 or 1328309_._5_._peg_._476 or 1328309_._5_._peg_._586 or 1328309_._5_._peg_._587 or 1328309_._5_._peg_._832)

82. Uracil permease (rxn05197_c), EC 2.A.40.-.-
   H+ [extracellular] + Uracil [extracellular] <=> H+ [cytosol] + Uracil [cytosol]
   Genes: 1328309_._5_._peg_._2284 or 1328309_._5_._peg_._2357

83. ATP phosphohydrolase (polar-amino-acid-importing) (rxn05155_c), EC 3.6.3.21, 7.4.2.1
   H2O [cytosol] + ATP [cytosol] + L-Glutamine [extracellular] => ADP [cytosol] + Phosphate [cytosol] + L-Glutamine [cytosol] + H+ [cytosol]
   Genes: 1328309_._5_._peg_._1211

84. Dipeptide transport via ABC system (met-ala) (rxn05536_c), EC 3.A.1.5.-
   H2O [cytosol] + ATP [cytosol] + met-L-ala-L [extracellular] => ADP [cytosol] + Phosphate [cytosol] + H+ [cytosol] + met-L-ala-L [cytosol]
   Genes: 1328309_._5_._peg_._836 or 1328309_._5_._peg_._834 or 1328309_._5_._peg_._835 or (1328309_._5_._peg_._1754 or 1328309_._5_._peg_._334 or 1328309_._5_._peg_._355 or 1328309_._5_._peg_._476 or 1328309_._5_._peg_._586 or 1328309_._5_._peg_._587 or 1328309_._5_._peg_._832)

85. Dipeptide transport via ABC system (gly-asn) (rxn05546_c), EC 3.A.1.5.-
   H2O [cytosol] + ATP [cytosol] + gly-asn-L [extracellular] => ADP [cytosol] + Phosphate [cytosol] + H+ [cytosol] + gly-asn-L [cytosol]
   Genes: 1328309_._5_._peg_._836 or 1328309_._5_._peg_._834 or 1328309_._5_._peg_._835 or (1328309_._5_._peg_._1754 or 1328309_._5_._peg_._334 or 1328309_._5_._peg_._355 or 1328309_._5_._peg_._476 or 1328309_._5_._peg_._586 or 1328309_._5_._peg_._587 or 1328309_._5_._peg_._832)

86. Potassium uptake (rxn05206_c), EC 1.A.1.-.-
   K+ [extracellular] <=> K+ [cytosol]
   Genes: 1328309_._5_._peg_._1623

87. oligopeptide-transporting ATPase (rxn05543_c), EC 3.6.3.23, 3.A.1.5.-
   H2O [cytosol] + ATP [cytosol] + Ala-His [extracellular] => ADP [cytosol] + Phosphate [cytosol] + H+ [cytosol] + Ala-His [cytosol]
   Genes: 1328309_._5_._peg_._836 or 1328309_._5_._peg_._834 or 1328309_._5_._peg_._835 or (1328309_._5_._peg_._1754 or 1328309_._5_._peg_._334 or 1328309_._5_._peg_._355 or 1328309_._5_._peg_._476 or 1328309_._5_._peg_._586 or 1328309_._5_._peg_._587 or 1328309_._5_._peg_._832)

88. thiamine transport via ABC system (rxn05177_c), EC 7.6.2.p
   H2O [cytosol] + ATP [cytosol] + Thiamin [extracellular] => ADP [cytosol] + Phosphate [cytosol] + H+ [cytosol] + Thiamin [cytosol]
   Genes: 1328309_._5_._peg_._602 and 1328309_._5_._peg_._603

89. CO2 transporter via diffusion (rxn05467_c)
   CO2 [extracellular] <=> CO2 [cytosol]

90. chlorideion transport out via diffusion (rxn10473_c)
   Cl- [extracellular] => Cl- [cytosol]

91. spermidine transport via ABC system (rxn05175_c), EC 3.6.3.31
   H2O [cytosol] + ATP [cytosol] + Spermidine [extracellular] => ADP [cytosol] + Phosphate [cytosol] + H+ [cytosol] + Spermidine [cytosol]

92. Octadecanoate transport via proton symport (rxn10161_c)
   H+ [extracellular] + ocdca [extracellular] => H+ [cytosol] + ocdca [cytosol]

93. calcium transport in/out via proton antiporter (rxn05514_c), EC 2.A.19.-.-
   Ca2+ [extracellular] + H+ [cytosol] => Ca2+ [cytosol] + H+ [extracellular]

94. folate transport via proton simport (rxn05255_c)
   H+ [extracellular] + Folate [extracellular] => H+ [cytosol] + Folate [cytosol]

95. Menaquinone transport (rxn12664_c)
   Menaquinone 7 [extracellular] => Menaquinone 7 [cytosol]

96. Heme transport via ABC system (rxn05148_c)
   H2O [cytosol] + ATP [cytosol] + Heme [extracellular] => ADP [cytosol] + Phosphate [cytosol] + Heme [cytosol] + H+ [cytosol]

97. Pantothenate sodium symporter (rxn10180_c)
   PAN [extracellular] + Na+ [extracellular] => PAN [cytosol] + Na+ [cytosol]

98. nonpolar-amino-acid-transporting ATPase (rxn05179_c), EC 3.6.3.22
   H2O [cytosol] + ATP [cytosol] + L-Isoleucine [extracellular] => ADP [cytosol] + Phosphate [cytosol] + H+ [cytosol] + L-Isoleucine [cytosol]

99. sulfate transport in via proton symport (rxn05651_c), EC 2.A.53.-.-
   Sulfate [extracellular] + H+ [extracellular] => Sulfate [cytosol] + H+ [cytosol]

100. NMN permease (rxn10181_c)
   Nicotinamide ribonucleotide [extracellular] => Nicotinamide ribonucleotide [cytosol]

101. ATP-dependent permease AUS1 (rxn12860_c)
   Lanosterol [extracellular] => Lanosterol [cytosol]

102. nonpolar-amino-acid-transporting ATPase (rxn05168_c), EC 3.6.3.22
   H2O [cytosol] + ATP [cytosol] + L-Valine [extracellular] => ADP [cytosol] + Phosphate [cytosol] + H+ [cytosol] + L-Valine [cytosol]

103. Copper transport via ABC system (rxn10481_c)
   H2O [cytosol] + ATP [cytosol] + Cu2+ [extracellular] => ADP [cytosol] + Phosphate [cytosol] + Cu2+ [cytosol] + H+ [cytosol]
   Genes: 1328309_._5_._peg_._2292 or 1328309_._5_._peg_._2320 or 1328309_._5_._peg_._2846 or 1328309_._5_._peg_._3159

104. Copper-transporting ATPase (rxn05528_c), EC 3.6.3.-, 3.6.3.4, 3.A.3.-.-
   H2O [cytosol] + ATP [cytosol] + Cu2+ [cytosol] => ADP [cytosol] + Phosphate [cytosol] + Cu2+ [extracellular] + H+ [cytosol]
   Genes: 1328309_._5_._peg_._2292 or 1328309_._5_._peg_._2320 or 1328309_._5_._peg_._2846 or 1328309_._5_._peg_._3159

105. Mg2+-importing ATPase (rxn10571_c), EC 3.6.3.2, 7.2.2.m
   H2O [cytosol] + ATP [cytosol] + Mg [extracellular] => ADP [cytosol] + Phosphate [cytosol] + H+ [cytosol] + Mg [cytosol]

106. magnesium transport in/out via permease (no H+) (rxn05616_c), EC 1.A.35.-.-
   Mg [cytosol] <=> Mg [extracellular]
   Genes: 1328309_._5_._peg_._1383